AGORA2 Escherichia coli O111 H11 str CVM9553: Tetrahydrobiopterin metabolism
Organism: Escherichia coli O111 H11 str CVM9553
3 reactions and 2 genes.

reaction | equation | compartment | EC | gene rule | PMID
6, 7-Dihydropteridine Reductase | 6,7-dihydrobiopterin + H+ + NADH -> NAD+ + 5,6,7,8-tetrahydrobiopterin | cytosol | 1.5.1.34 | BC10_RS01665 | -
GTP Cyclohydrolase I | GTP + H2O -> 7,8-dihydroneopterin 3-triphosphate(4-) + Formate + H+ | cytosol | 3.5.4.16 | 1165947.3.620_1.peg | -
NADPH:6, 7-Dihydropteridine Oxidoreductase Ec:1.5.1.34 | 6,7-dihydrobiopterin + H+ + NADPH -> NADP+ + 5,6,7,8-tetrahydrobiopterin | cytosol | - | BC10_RS01665 | -